output_orthofinder_from_HS (PaulineGHG/aucomana): superpathway of glucose and xylose degradation
Organism: an organism or community that the file does not name
7 reactions and 13 genes.

1. phosphopyruvate hydratase
   2-phospho-D-glycerate <=> H2O + phosphoenolpyruvate  (cytosol)
   Genes: c3344

2. pyruvate kinase I
   H+ + phosphoenolpyruvate + ADP => pyruvate + ATP  (cytosol)
   Genes: (c2268) or (c2071)

3. D-lactate dehydrogenase
   (R)-lactate + NAD+ <=> pyruvate + NADH + H+  (cytosol)
   Genes: (c2664) or (c1827)

4. transketolase
   D-erythrose 4-phosphate + D-xylulose 5-phosphate <=> β-D-fructofuranose 6-phosphate + D-glyceraldehyde 3-phosphate  (cytosol)
   Genes: (c2990 and c4759) or (c3520)

5. glyceraldehyde-3-phosphate dehydrogenase (phosphorylating)
   D-glyceraldehyde 3-phosphate + phosphate + NAD+ <=> 3-phospho-D-glyceroyl phosphate + NADH + H+  (cytosol)
   Genes: (c1843) or (c2184)

6. phosphoglycerate kinase
   3-phospho-D-glycerate + ATP <=> 3-phospho-D-glyceroyl phosphate + ADP  (cytosol)
   Genes: c3504

7. 2,3-bisphosphoglycerate-dependent phosphoglycerate mutase
   2-phospho-D-glycerate <=> 3-phospho-D-glycerate  (cytosol)
   Genes: (c4438) or (c0831)